D-Alanine metabolism in Myxococcus xanthus (strain DK 1622)
Subsystem of Path2Models BMID000000140860, a genome-scale metabolic model of Myxococcus xanthus (strain DK 1622). It holds 2 reactions and 9 genes.
The model assigns no subsystems; reactions are grouped by the KEGG pathway of their KEGG reaction, so a group may be only a fragment of its pathway. Arrows are two-way because the pipeline did not curate directions.

1. D-alanine:D-alanine ligase (ADP-forming) (MNXR614_i), EC 6.3.2.4
   H(+) + D-alanyl-D-alanine + ADP + phosphate <=> 2 D-alanine zwitterion + ATP  (intracellular)
   Genes: MXAN_RS19920 or MXAN_RS27140 or MXAN_RS27825 or MetaCyc_GIWU_4062_MONOMER or MetaCyc_GIWU_5559_MONOMER or MetaCyc_GIWU_5698_MONOMER

2. alanine racemase (MNXR626_i), EC 5.1.1.1
   D-alanine zwitterion <=> L-alanine zwitterion  (intracellular)
   Genes: alr or MetaCyc_GIWU_3097_MONOMER or MetaCyc_GIWU_7097_MONOMER